Organism: Mus musculus
Category: Metabolic

Description:
A triglyceride (TG, triacylglycerol, TAG, or triacylglyceride) is an ester derived from glycerol and three fatty acids. Triglycerides are the main constituents of body fat in humans and other animals, as well as vegetable fat. They are also present in the blood to enable the bidirectional transference of adipose fat and blood glucose from the liver, and are a major component of human skin oils (Wikipedia). De novo biosynthesis of triglycerides is also known as the phosphatidic acid pathway, and it is mainly associated with the liver and adipose tissue. All membrane-localized enzymes are coloured dark green in the image. First, dihydroxyacetone phosphate (or glycerone phosphate) from glycolysis is used by the cytosolic enzyme glycerol-3-phosphate dehydrogenase [NAD(+)] to synthesize sn-glycerol 3-phosphate. Second, the mitochondrial outer membrane enzyme glycerol-3-phosphate acyltransferase esterifies an acyl-group to the sn-1 position of sn-glycerol 3-phosphate to form 1-acyl-sn-glycerol 3-phosphate (lysophosphatidic acid or LPA). The next three steps are localized to the endoplasmic reticulum membrane. The enzyme 1-acyl-sn-glycerol-3-phosphate acyltransferase converts LPA into phosphatidic acid (1,2-diacyl-sn-glycerol 3-phosphate) by esterifying an acyl-group to the sn-2 position of the glycerol backbone. Next, magnesium-dependent phosphatidate phosphatase catalyzes the conversion of phosphatidic acid into diacylglycerol. Last, the enzyme diacylglycerol O-acyltransferase synthesizes triacylglycerol from diacylglycerol and a fatty acyl-CoA.

Proteins:
Diacylglycerol O-acyltransferase 1 (Dgat1, Q9Z2A7); Glycerol-3-phosphate acyltransferase 1, mitochondrial (Gpam, Q61586); Phosphatidate phosphatase LPIN1 (Lpin1, Q91ZP3); 1-acyl-sn-glycerol-3-phosphate acyltransferase beta (Agpat2, Q8K3K7); Glycerol-3-phosphate dehydrogenase [NAD(+)], cytoplasmic (Gpd1, P13707)

Metabolites:
Anteisotridecanoyl-CoA; Coenzyme A; DG(i-24:0/a-13:0/0:0); Dihydroxyacetone phosphate; Glycerol 3-phosphate; Hydrogen Ion; Isoheptadecanoyl-CoA; Isotetracosanoyl-CoA; LPA(i-24:0/0:0); NAD; NADH; PA(i-24:0/a-13:0); Phosphate; TG(i-24:0/a-13:0/i-17:0); Water

Steps:
1. NADH + Dihydroxyacetone phosphate + Hydrogen Ion => NAD + Glycerol 3-phosphate; catalysed by Glycerol-3-phosphate dehydrogenase [NAD(+)], cytoplasmic (Gpd1)
2. Isotetracosanoyl-CoA + Glycerol 3-phosphate => Coenzyme A + LPA(i-24:0/0:0); catalysed by Glycerol-3-phosphate acyltransferase 1, mitochondrial (Gpam)
3. Transport: LPA(i-24:0/0:0) [Mitochondrial Outer Membrane] => LPA(i-24:0/0:0) [Endoplasmic Reticulum Membrane]
4. Anteisotridecanoyl-CoA + LPA(i-24:0/0:0) => Coenzyme A + PA(i-24:0/a-13:0); catalysed by 1-acyl-sn-glycerol-3-phosphate acyltransferase beta (Agpat2)
5. Water + PA(i-24:0/a-13:0) => DG(i-24:0/a-13:0/0:0) + Phosphate; catalysed by Phosphatidate phosphatase LPIN1 (Lpin1)
6. DG(i-24:0/a-13:0/0:0) + Isoheptadecanoyl-CoA => TG(i-24:0/a-13:0/i-17:0) + Coenzyme A; catalysed by Diacylglycerol O-acyltransferase 1 (Dgat1)

Linked pathways:
Glycolysis via Dihydroxyacetone phosphate

Pathway: De Novo Triacylglycerol Biosynthesis TG(i-24:0/a-13:0/i-17:0) (SMP0104478, PW105518)